# Homologous recombination - Limosilactobacillus reuteri TD1
KEGG pathway lrr03440
Organism: Limosilactobacillus reuteri TD1 (Prokaryotes > Bacteria > Bacilli > Limosilactobacillus)
Projected from a reference pathway through KEGG orthologs, so not all of it need apply to this organism.
Class: Genetic Information Processing > Replication and repair

Genes:
- N134_03625: single-stranded DNA-binding protein [K07462; EC 3.1.-.-]
- N134_00040: single-stranded DNA-binding protein [K03111]
- N134_06365: single-stranded DNA-binding protein [K03111]
- N134_00020: recombinase RecF [K03629]
- N134_04355: DNA repair protein RecO [K03584]
- N134_01735: recombinase RecR [K06187]
- N134_02745: protein RecA [K03553]
- N134_06975: DNA polymerase I [K02335; EC 2.7.7.7]
- N134_02765: Holliday junction DNA helicase RuvA [K03550]
- N134_02770: Holliday junction DNA helicase RuvB [K03551; EC 5.6.2.4]
- N134_06525: ATP-dependent DNA helicase [K03655; EC 5.6.2.4]
- N134_03355: hypothetical protein [K03581; EC 3.1.11.5]
- N134_04405: DNA polymerase III subunit epsilon [K02337; EC 2.7.7.7]
- polC (N134_04140): DNA polymerase III subunit alpha [K03763; EC 2.7.7.7]
- N134_00010: DNA polymerase III subunit beta [K02338; EC 2.7.7.7]
- N134_01725: DNA polymerase III subunit gamma/tau [K02343; EC 2.7.7.7]
- N134_03545: DNA polymerase III subunit delta [K02340; EC 2.7.7.7]
- N134_01755: DNA polymerase III subunit delta' [K02341; EC 2.7.7.7]
- N134_02140: DNA polymerase III subunit alpha [K02342; EC 2.7.7.7]
- N134_06580: primosomal protein N' [K04066; EC 5.6.2.4]
